Tryptophan metabolism in Escherichia coli KTE37
Subsystem of AGORA2 Escherichia coli KTE37, a genome-scale metabolic model of Escherichia coli KTE37, version 2.01. It holds 18 reactions and 27 genes.

1. 5-Hydroxy-L-Tryptophan Decarboxy-Lyase, EC 4.1.1.28
   5-hydroxy-L-tryptophan + proton → Carbon dioxide + Serotonin  (cytosol)
   Genes: WP_001005579.1 or WG5_RS17465

2. 5-Hydroxykynurenamine Decarboxy-Lyase, EC 4.1.1.28
   5-hydroxykynurenine + proton → 5-Hydroxykynurenamine + Carbon dioxide  (cytosol)
   Genes: WP_001005579.1 or WG5_RS17465

3. Acetyl Coenzyme A C-Acetyltransferase, EC 2.3.1.9
   2 Acetyl-CoA ⇌ Acetoacetyl-CoA + Coenzyme A  (cytosol)
   Genes: (WP_000531914.1 or WG5_RS02060 or WG5_RS17995 or WP_000438700.1 or WG5_RS01450) or (WG5_RS17995 or WP_000656018.1 or WG5_RS01450 or WG5_RS23580 or WG5_RS02060 or WP_000786515.1)

4. anthranilate synthase, EC 4.1.3.27
   chorismate + L-glutamine → anthranilate + L-glutamate + proton + Pyruvate  (cytosol)
   Genes: 1169354.3.1398_1.peg or 1169354.3.2199_1.peg

5. anthranilate phosphoribosyltransferase, EC 2.4.2.18
   anthranilate + 5-Phospho-alpha-D-ribose 1-diphosphate → Diphosphate + N-(5-Phospho-D-ribosyl)anthranilate  (cytosol)
   Genes: 1169354.3.1397_5.peg

6. phosphoribosylanthranilate isomerase, EC 5.3.1.24
   N-(5-Phospho-D-ribosyl)anthranilate ⇌ 1-(2-Carboxyphenylamino)-1-deoxy-D-ribulose 5-phosphate  (cytosol)
   Genes: 1169354.3.1396_9_6.peg

7. indole-3-glycerol-phosphate synthase, EC 4.1.1.48
   1-(2-Carboxyphenylamino)-1-deoxy-D-ribulose 5-phosphate + proton → C-(3-Indolyl)-glycerol 3-phosphate + Carbon dioxide + Water  (cytosol)
   Genes: 1169354.3.1396_9_6.peg

8. tryptophan synthase (indoleglycerol phosphate), EC 4.2.1.20
   C-(3-Indolyl)-glycerol 3-phosphate + L-serine → Glyceraldehyde 3-phosphate + Water + L-tryptophan  (cytosol)
   Genes: 1169354.3.1394_10.peg or 1169354.3.1395_11.peg

9. (1S,2R)-1-C-(indol-3-yl)glycerol 3-phosphate, EC 4.2.1.20
   C-(3-Indolyl)-glycerol 3-phosphate ⇌ Glyceraldehyde 3-phosphate + Indole  (cytosol)
   Genes: (WG5_RS09425 and WG5_RS09430) or WG5_RS13655

10. tryptophan synthase (indole), EC 4.2.1.122, 4.2.1.20
   Indole + L-serine → Water + L-tryptophan  (cytosol)
   Genes: (WG5_RS09425 and WG5_RS09430) or WG5_RS13655

11. L-Tryptophan Decarboxy-Lyase, EC 4.1.1.28
   proton + L-tryptophan → Carbon dioxide + Tryptamine  (cytosol)
   Genes: WG5_RS17465 or WP_001005579.1

12. Tryptophan 2-monooxygenase, EC 1.13.12.3
   O2 + L-tryptophan → Carbon dioxide + Water + Indole-3-acetamide  (cytosol)

13. Tryptophanase (L-tryptophan) irreversible
   Water + L-tryptophan → Indole + Ammonium + Pyruvate  (cytosol)

14. anthranilate synthase 2, EC 4.1.3.27
   chorismate + Ammonium → anthranilate + Water + proton + Pyruvate  (cytosol)
   Genes: WG5_RS09415 and WG5_RS09410

15. 5-(2-Formylethyl)-4,6-dihydroxypicolinate: NADP+ Oxidoreductase
   5-(beta-Formylethyl)-4,6-dihydroxypicolinate + Water + Nicotinamide adenine dinucleotide phosphate ⇌ 5-(beta-Carboxyethyl)-4,6-dihydroxypicolinate + 2 proton + Nicotinamide adenine dinucleotide phosphate - reduced  (cytosol)
   Genes: WP_001289165.1 or WP_000799956.1 or WG5_RS20360

16. 5-(2-Formylethyl)-4,6-dihydroxypicolinate: NAD+ Oxidoreductase
   5-(beta-Formylethyl)-4,6-dihydroxypicolinate + Water + Nicotinamide adenine dinucleotide ⇌ 5-(beta-Carboxyethyl)-4,6-dihydroxypicolinate + 2 proton + Nicotinamide adenine dinucleotide - reduced  (cytosol)
   Genes: WP_001289165.1 or WP_000799956.1 or WG5_RS20360

17. Catalase, EC 1.11.1.6
   2 3-hydroxyanthranilate + 4 O2 → Cinnavalininate + 2 Hydrogen peroxide + 4 proton + 2 superoxide  (cytosol)
   Genes: WG5_RS17530 or WG5_RS07305

18. Picolinic Acid Decarboxylase, EC 4.1.1.45
   cis,cis-2-amino-3-(3-oxoprop-1-enyl)but-2-enedioate + proton → 2-aminomuconate 6-semialdehyde(1-) + Carbon dioxide  (cytosol)
   Genes: WP_001329974.1